Dietary fiber binding in Homo sapiens
Subsystem of Generic genome-scale metabolic model of Homo sapiens (vttresearch/Comp2GPR), a genome-scale metabolic model of Homo sapiens. It holds 12 reactions.
The model file names no subsystems; reactions are grouped by the subsystem or pathway that their identifiers have in BiGG, VMH, KEGG or MetaCyc, so a group may be only a fragment of its pathway.

1. Binding of Betaglucans with Glycocholate (MAR06867)
   glycocholate + Beta-Glucans → Beta Glucan-Glycocholate Complex  (extracellular)
   Evidence: PMID 19119839, 19337540, 17251929

2. Binding of Betaglucans with Taurocholate (MAR06868)
   taurocholate + Beta-Glucans → beta glucan-taurocholic acid complex  (extracellular)
   Evidence: PMID 19119839, 19337540, 17251929

3. Binding of Betaglucans with Taurodeoxycholate (MAR06869)
   taurodeoxycholate + Beta-Glucans → beta glucan-taurodeoxycholic acid complex  (extracellular)
   Evidence: PMID 19119839, 19337540, 17251929

4. Binding of Guar Gums with Deoxyxholic Acid (MAR06919)
   3alpha,12alpha-dihydroxy-5beta-cholanate + Gums → guar gum-deoxyxholic acid complex  (extracellular)
   Evidence: PMID 21611850, 7825524

5. Binding of Guar Gums with Glycocholate (MAR06920)
   glycocholate + Gums → Guar Gum-Glycocholate Complex  (extracellular)
   Evidence: PMID 21611850, 7825524

6. Binding of Guar Gums with Taurocholate (MAR06922)
   taurocholate + Gums → guar gum-taurocholic acid complex  (extracellular)
   Evidence: PMID 21611850, 7825524

7. Binding of Pectins with Deoxycholic Acid (MAR07159)
   3alpha,12alpha-dihydroxy-5beta-cholanate + H+ + Pectin → pectin-deoxycholic acid complex  (extracellular)
   Evidence: PMID 16925468, 12537466, 9808647

8. Binding of Pectins with Glycocholate (MAR07176)
   glycocholate + H+ + Pectin → Pectin-Glycocholate Complex  (extracellular)
   Evidence: PMID 16925468, 12537466, 9808647

9. Binding of Pectins with Taurocholate (MAR07177)
   H+ + taurocholate + Pectin → pectin-taurocholic acid complex  (extracellular)
   Evidence: PMID 16925468, 12537466, 9808647

10. Binding of Psyllium with Glycocholate (MAR07195)
   glycocholate + Psyllium → psillium-glycocholic acid complex  (extracellular)

11. Binding of Psyllium with Taurocholate (MAR07255)
   taurocholate + Psyllium → psyllium-taurocholic acid complex  (extracellular)

12. Binding of Psyllium with Taurodeoxycholate (MAR07439)
   taurodeoxycholate + Psyllium → psyllium-taurodeoxycholic acid complex  (extracellular)